sucrose degradation IV (sucrose phosphorylase) in an organism or community that the file does not name
Subsystem of C_comes_ATCC27758 (cumbof/muODE), a genome-scale metabolic model of an organism or community that the file does not name. It holds 12 reactions and 3 genes.

reaction | equation | compartment | EC | gene rule | PMID
rxn00547_c0: ATP:D-fructose 6-phosphotransferase | ATP + D-Fructose → H+ + ADP + D-fructose-6-phosphate | cytosol | 2.7.1.1, 2.7.1.2 | NZ_DS499516_1_218 | -
rxn00558_c0: D-glucose-6-phosphate aldose-ketose-isomerase | D-glucose-6-phosphate ⇌ D-fructose-6-phosphate | cytosol | 5.3.1.9 | NZ_DS499525_1_10 | -
rxn02380_c0: beta-D-Glucose 6-phosphate ketol-isomerase | beta-D-Glucose 6-phosphate ⇌ D-fructose-6-phosphate | cytosol | 5.3.1.9 | NZ_DS499525_1_10 | -
rxn00704_c0: alpha-D-Glucose 1-phosphate 1,6-phosphomutase | Glucose-1-phosphate ⇌ D-glucose-6-phosphate | cytosol | 5.4.2.2 | NZ_DS499514_1_26 | -
rxn01977_c0: alpha-D-Glucose 6-phosphate ketol-isomerase | D-glucose-6-phosphate ⇌ beta-D-Glucose 6-phosphate | cytosol | 5.3.1.9 | NZ_DS499525_1_10 | -
rxn12204_c0: alpha-D-glucose 1,6-phosphomutase | Glucose-1-phosphate ⇌ beta-D-Glucose 6-phosphate | cytosol | 5.4.2.2 | NZ_DS499514_1_26 | -
rxn00778_c0: D-Ribose 1,5-phosphomutase | Ribose 1-phosphate ⇌ ribose-5-phosphate | cytosol | 5.4.2.2 | NZ_DS499514_1_26 | -
rxn02379_c0: alpha-D-Hexose 1-phosphate 1,6-phosphomutase | alpha-D-Hexose 1-phosphate ⇌ alpha-D-Hexose 6-phosphate | cytosol | 5.4.2.2 | NZ_DS499514_1_26 | -
rxn15081_c0: ATP:D-fructose 6-phosphotransferase | ATP + D-Fructose → H+ + ADP + 6-O-phosphonato-beta-D-fructofuranose | cytosol | 2.7.1.1, 2.7.1.2 | NZ_DS499516_1_218 | -
rxn15364_c0: alpha-D-Glucose 6-phosphate ketol-isomerase | 6-O-phosphonato-alpha-D-glucopyranose ⇌ 6-O-phosphonato-beta-D-fructofuranose | cytosol | 5.3.1.9 | NZ_DS499525_1_10 | -
rxn15115_c0: D-Ribose 1,5-phosphomutase | Ribose 1-phosphate ⇌ alpha-D-Ribose 5-phosphate | cytosol | 5.4.2.2 | NZ_DS499514_1_26 | -
rxn15435_c0: ATP:D-fructose 6-phosphotransferase | ATP + FRUCTOSE → H+ + ADP + 6-O-phosphonato-beta-D-fructofuranose | cytosol | 2.7.1.1, 2.7.1.2 | NZ_DS499516_1_218 | -